CoA synthesis in Escherichia coli DEC11A
Subsystem of AGORA2 Escherichia coli DEC11A, a genome-scale metabolic model of Escherichia coli DEC11A, version 2.01. It holds 13 reactions and 11 genes.

- ATP + pantetheine ⇌ ADP + H+ + Pantetheine 4-phosphate in the cytosol. ATP:Pantothenate 4-Phosphotransferase (EC 2.7.1.33), encoded by 868186.3.4596_7.peg.
- ATP + H+ + Pantetheine 4-phosphate → Dephospho-CoA + Diphosphate in the cytosol. Phosphopantetheine Adenylyltransferase (Ec 2.7.7.3), encoded by 868186.3.4252_15.peg.
- ATP + Dephospho-CoA → ADP + CoA + H+ in the cytosol. Dephospho Coenzyme A Kinase (EC 2.7.1.24), encoded by 868186.3.5156_12.peg.
- 2-Dehydropantoate ⇌ 3-methyl-2-oxobutanoate + formaldehyde in the cytosol. 2 dehydropantoate formaldehyde lyase 3 methyl 2 oxobutanoate forming, encoded by BE91_RS02700.
- 3-methyl-2-oxobutanoate + H2O + 5,10-Methylenetetrahydrofolate → 2-Dehydropantoate + 5,6,7,8-Tetrahydrofolate in the cytosol. 3-methyl-2-oxobutanoate hydroxymethyltransferase (EC 2.1.2.11), encoded by 868186.3.5187.peg.
- 2-Dehydropantoate + H+ + NADPH → NADP+ + (R)-Pantoate in the cytosol. 2-dehydropantoate 2-reductase (EC 1.1.1.169), encoded by 868186.3.344.peg.
- beta-alanine + ATP + (R)-Pantoate → AMP + H+ + (R)-Pantothenate + Diphosphate in the cytosol. pantothenate synthase (EC 6.3.2.1), encoded by 868186.3.5186.peg.
- ATP + (R)-Pantothenate → D-4-Phosphopantothenate + ADP + H+ in the cytosol. Pantothenate Kinase (EC 2.7.1.33), encoded by 868186.3.4596_7.peg.
- D-4-Phosphopantothenate + ATP + L-cysteine → N-((R)-4-Phosphopantothenoyl)-L-cysteine + AMP + H+ + Diphosphate in the cytosol. Phosphopantothenate-Cysteine Ligase (EC 6.3.2.-, 6.3.2.5), encoded by BE91_RS04545.
- N-((R)-4-Phosphopantothenoyl)-L-cysteine + H+ → CO2 + Pantetheine 4-phosphate in the cytosol. Phosphopantothenoylcysteine Decarboxylase (EC 4.1.1.36), encoded by 868186.3.4257.peg.
- D-4-Phosphopantothenate + CTP + L-cysteine → N-((R)-4-Phosphopantothenoyl)-L-cysteine + CMP + H+ + Diphosphate in the cytosol. (R)-4-Phosphopantothenate:L-Cysteine Ligase Ec:6.3.2.5, encoded by 868186.3.4257.peg.
- apoprotein + CoA → acyl carrier protein + H+ + adenosine 3,5-bismonophosphate(4-) in the cytosol. acyl-carrier protein synthase (EC 2.7.8.7), encoded by BE91_RS10700.
- acyl carrier protein + H2O → apoprotein + H+ + Pantetheine 4-phosphate in the cytosol. [acyl-carrier-protein] phosphodiesterase (EC 3.1.4.14), encoded by BE91_RS22640.